Chloroalkane and chloroalkene degradation in [Clostridium] scindens 2 (metagenomic species pangenome msp_0109)
Subsystem of Gut microbiome atlas model msp_0109, a genome-scale metabolic model of [Clostridium] scindens 2 (metagenomic species pangenome msp_0109). It holds 8 reactions.
The model file names no subsystems; reactions are grouped by the subsystem or pathway that their identifiers have in BiGG, VMH, KEGG or MetaCyc, so a group may be only a fragment of its pathway.

1. 1,2-Dichloroethane halidohydrolase (rxn03596), EC 3.8.1.5
   H2O + Dutch liquid <=> H+ + Cl- + 2-Chloroethanol  (cytosol)

2. trans-1,3-Dichloropropene chlorohydrolase (rxn03668), EC 3.8.1.5
   H2O + trans-1,3-Dichloropropene <=> H+ + Cl- + trans-3-Chloro-2-propene-1-ol  (cytosol)

3. cis-1,3-Dichloropropene chlorohydrolase (rxn03669), EC 3.8.1.5
   H2O + cis-1,3-Dichloropropene <=> H+ + Cl- + cis-3-Chloro-2-propene-1-ol  (cytosol)

4. cis-3-Chloro-2-propene-1-ol:NAD+ oxidoreductase (rxn14089), EC 1.1.1.1
   NAD + cis-3-Chloro-2-propene-1-ol <=> NADH + H+ + cis-3-Chloroallyl aldehyde  (cytosol)

5. rxn06890, EC 1.2.1.3
   H2O + cis-3-Chloroallyl aldehyde => 3 H+ + cis-3-Chloroacrylic acid  (cytosol)

6. trans-3-Chloro-2-propene-1-ol:NAD+ oxidoreductase (rxn14054), EC 1.1.1.1
   NAD + trans-3-Chloro-2-propene-1-ol <=> NADH + H+ + 3-Chloroallyl aldehyde  (cytosol)

7. rxn03552, EC 1.2.1.3
   H2O + 3-Chloroallyl aldehyde => 3 H+ + trans-3-Chloroacrylic acid  (cytosol)

8. Chloroacetaldehyde:NAD+ oxidoreductase (rxn03598), EC 1.2.1.3
   H2O + NAD + 2-Chloroethanal => NADH + 2 H+ + Chloroacetic acid  (cytosol)